Cardiolipin Biosynthesis CL(18:2(9Z,12Z)/22:5(7Z,10Z,13Z,16Z,19Z)/22:5(4Z,7Z,10Z,13Z,16Z)/18:0) (SMP0079715, PW080731)

Organism: Bos taurus
Category: Metabolic

Steps
1. NADH + Dihydroxyacetone phosphate + Hydrogen Ion => NAD + Glycerol 3-phosphate; catalysed by Glycerol-3-phosphate dehydrogenase [NAD(+)], cytoplasmic (GPD1)
2. Linoleoyl-CoA + Glycerol 3-phosphate => Coenzyme A + LPA(18:2(9Z,12Z)/0:0); catalysed by Dihydroxyacetone phosphate acyltransferase (GNPAT)
3. Clupanodonoyl-CoA + LPA(18:2(9Z,12Z)/0:0) => Coenzyme A + PA(18:2(9Z,12Z)/22:5(7Z,10Z,13Z,16Z,19Z)); catalysed by 1-acyl-sn-glycerol-3-phosphate acyltransferase delta (AGPAT4)
4. Transport: PA(18:2(9Z,12Z)/22:5(7Z,10Z,13Z,16Z,19Z)) [Mitochondrial Outer Membrane] => PA(18:2(9Z,12Z)/22:5(7Z,10Z,13Z,16Z,19Z)) [Mitochondrial Inner Membrane]
5. PA(18:2(9Z,12Z)/22:5(7Z,10Z,13Z,16Z,19Z)) + Cytidine triphosphate => CDP-DG(18:2(9Z,12Z)/22:5(7Z,10Z,13Z,16Z,19Z)) + Pyrophosphate; catalysed by Phosphatidate cytidylyltransferase 2 (CDS2); EC 2.7.7.41
6. CDP-DG(18:2(9Z,12Z)/22:5(7Z,10Z,13Z,16Z,19Z)) + Glycerol 3-phosphate => Cytidine monophosphate + PGP(18:2(9Z,12Z)/22:5(7Z,10Z,13Z,16Z,19Z)); catalysed by CDP-diacylglycerol--glycerol-3-phosphate 3-phosphatidyltransferase, mitochondrial (PGS1); EC 2.7.8.5
7. Water + PGP(18:2(9Z,12Z)/22:5(7Z,10Z,13Z,16Z,19Z)) => PG(18:2(9Z,12Z)/22:5(7Z,10Z,13Z,16Z,19Z)) + Phosphate; catalysed by Protein tyrosine phosphatase, mitochondrial 1 (PTPMT1)
8. CDP-DG(22:5(4Z,7Z,10Z,13Z,16Z)/18:0) + PG(18:2(9Z,12Z)/22:5(7Z,10Z,13Z,16Z,19Z)) => Cytidine monophosphate + CL(18:2(9Z,12Z)/22:5(7Z,10Z,13Z,16Z,19Z)/22:5(4Z,7Z,10Z,13Z,16Z)/18:0); catalysed by CRLS1 protein (CRLS1)

Linked pathways
Glycolysis via Dihydroxyacetone phosphate

Proteins
Glycerol-3-phosphate dehydrogenase [NAD(+)], cytoplasmic (GPD1, Q5EA88); Phosphatidate cytidylyltransferase 2 (CDS2, A0JNC1); Dihydroxyacetone phosphate acyltransferase (GNPAT, A4IF87); CDP-diacylglycerol--glycerol-3-phosphate 3-phosphatidyltransferase, mitochondrial (PGS1, Q2KJ28); CRLS1 protein (CRLS1, A5PJS7); Protein tyrosine phosphatase, mitochondrial 1 (PTPMT1, Q2NKZ7); 1-acyl-sn-glycerol-3-phosphate acyltransferase delta (AGPAT4, Q5E9R2)

Metabolites
CDP-DG(18:2(9Z,12Z)/22:5(7Z,10Z,13Z,16Z,19Z)); CDP-DG(22:5(4Z,7Z,10Z,13Z,16Z)/18:0); CL(18:2(9Z,12Z)/22:5(7Z,10Z,13Z,16Z,19Z)/22:5(4Z,7Z,10Z,13Z,16Z)/18:0); Clupanodonoyl-CoA; Coenzyme A; Cytidine monophosphate; Cytidine triphosphate; Dihydroxyacetone phosphate; Glycerol 3-phosphate; Hydrogen Ion; LPA(18:2(9Z,12Z)/0:0); Linoleoyl-CoA; NAD; NADH; PA(18:2(9Z,12Z)/22:5(7Z,10Z,13Z,16Z,19Z)); PG(18:2(9Z,12Z)/22:5(7Z,10Z,13Z,16Z,19Z)); PGP(18:2(9Z,12Z)/22:5(7Z,10Z,13Z,16Z,19Z)); Phosphate; Pyrophosphate; Water

Description
Cardiolipin (CL) is an important component of the inner mitochondrial membrane where it constitutes about 20% of the total lipid composition. It is essential for the optimal function of numerous enzymes that are involved in mitochondrial energy metabolism. (Wikipedia) Cardiolipin biosynthesis occurs mainly in the mitochondria, but there also exists an alternative synthesis route for CDP-diacylglycerol that takes place in the endoplasmic reticulum. This second route may supplement this pathway. All membrane-localized enzymes are coloured dark green in the image. First, dihydroxyacetone phosphate (or glycerone phosphate) from glycolysis is used by the cytosolic enzyme glycerol-3-phosphate dehydrogenase [NAD(+)] to synthesize sn-glycerol 3-phosphate. Second, the mitochondrial outer membrane enzyme glycerol-3-phosphate acyltransferase esterifies an acyl-group to the sn-1 position of sn-glycerol 3-phosphate to form 1-acyl-sn-glycerol 3-phosphate (lysophosphatidic acid or LPA). Third, the enzyme 1-acyl-sn-glycerol-3-phosphate acyltransferase converts LPA into phosphatidic acid (PA or 1,2-diacyl-sn-glycerol 3-phosphate) by esterifying an acyl-group to the sn-2 position of the glycerol backbone. PA is then transferred to the inner mitochondrial membrane to continue cardiolipin synthesis. Fourth, magnesium-dependent phosphatidate cytidylyltransferase catalyzes the conversion of PA into CDP-diacylglycerol. Fifth, CDP-diacylglycerol--glycerol-3-phosphate 3-phosphatidyltransferase synthesizes phosphatidylglycerophosphate (PGP). Sixth, phosphatidylglycerophosphatase and protein-tyrosine phosphatase dephosphorylates PGP to form phosphatidylglycerol (PG). Last, cardiolipin synthase catalyzes the synthesis of cardiolipin by transferring a phosphatidyl group from a second CDP-diacylglycerol to PG. It requires a divalent metal cation cofactor.